Methane metabolism - Bacillus anthracis A0248
KEGG pathway bai00680
Organism: Bacillus anthracis A0248 (Prokaryotes > Bacteria > Bacilli > Bacillus)
Genes are placed on KEGG's reference pathway by orthology. The organism may not use every step.
Class: Metabolism > Energy metabolism

Methane is metabolized principally by methanotrophs and methanogens in the global carbon cycle. Methanotrophs consume methane as the only source of carbon, while methanogens produce methane as a metabolic byproduct. Methylotrophs, which are microorganisms that can obtain energy for growth by oxidizing one-carbon compounds, such as methanol and methane, are situated between methanotrophs and methanogens. Methanogens can obtain energy for growth by converting a limited number of substrates to methane under anaerobic conditions. Three types of methanogenic pathways are known: CO2 to methane, methanol to methane, and acetate to methane. Methanogens use 2-mercaptoethanesulfonate (CoM; coenzyme M) as the terminal methyl carrier in methanogenesis and have four enzymes for CoM biosynthesis. Coenzyme B-Coenzyme M heterodisulfide reductase (Hdr), requiring for the final reaction steps of methanogenic pathway, is divided into two types: cytoplasmic HdrABC in most methanogens and membrane-bound HdrED in Methanosarcina species. In methanotrophs and methyltrophs methane is oxidized to form formaldehyde, which is at the diverging point for further oxidation to CO2 for energy source and assimilation for biosynthesis. There are three pathways that convert formaldehyde to C2 or C3 compounds: serine pathway, ribulose monophosphate pathway, and xylulose monophosphate pathway. The first two pathways are found in prokaryotes and the third is found in yeast. As a special case of methylotrophs, various amines can be used as carbon sources in trimethylamine metabolism.

Serine biosynthesis, glycerate-3P => serine (module M00020, partly present):
1. 3-Phospho-D-glycerate => 3-Phosphonooxypyruvate. 3-Phospho-D-glycerate + NAD+ <=> 3-Phosphonooxypyruvate + NADH + H+ (R01513, EC 1.1.1.95). Catalysed by D-3-phosphoglycerate dehydrogenase / 2-oxoglutarate reductase: BAA_3355.
2. 3-Phosphonooxypyruvate => O-Phospho-L-serine. O-Phospho-L-serine + 2-Oxoglutarate <=> 3-Phosphonooxypyruvate + L-Glutamate (R04173, EC 2.6.1.52). Catalysed by phosphoserine aminotransferase: serC (BAA_3356).
3. O-Phospho-L-serine => L-Serine. Reaction R00582. No gene is listed for this step.

Formaldehyde assimilation, ribulose monophosphate pathway (module M00345, partly present):
1. D-Ribulose 5-phosphate + Formaldehyde => D-arabino-Hex-3-ulose 6-phosphate. Reaction R05338. No gene is listed for this step.
2. D-arabino-Hex-3-ulose 6-phosphate => D-Fructose 6-phosphate. Reaction R05339. No gene is listed for this step.
3. D-Fructose 6-phosphate => D-Fructose 1,6-bisphosphate. ATP + D-Fructose 6-phosphate <=> ADP + D-Fructose 1,6-bisphosphate (R00756, EC 2.7.1.11). Catalysed by 6-phosphofructokinase 1: pfkA (BAA_4855).
4. D-Fructose 1,6-bisphosphate <=> D-Glyceraldehyde 3-phosphate. D-Fructose 1,6-bisphosphate <=> Glycerone phosphate + D-Glyceraldehyde 3-phosphate (R01068, EC 4.1.2.13). Catalysed by fructose-bisphosphate aldolase, class II: fba1 (BAA_2574), fba2 (BAA_5605).

Further reactions:
Glycine => L-Serine. 5,10-Methylenetetrahydrofolate + Glycine + H2O <=> Tetrahydrofolate + L-Serine (R00945, EC 2.1.2.1). Catalysed by glycine hydroxymethyltransferase: glyA (BAA_5586).
2-Phospho-D-glycerate <=> Phosphoenolpyruvate. 2-Phospho-D-glycerate <=> Phosphoenolpyruvate + H2O (R00658, EC 4.2.1.11). Catalysed by enolase 1/2/3: eno (BAA_5394).
Oxaloacetate => (S)-Malate. (S)-Malate + NAD+ <=> Oxaloacetate + NADH + H+ (R00342, EC 1.1.1.37). Catalysed by malate dehydrogenase: mdh (BAA_4848).
Acetate <=> Acetyl phosphate. ATP + Acetate <=> ADP + Acetyl phosphate (R00315, EC 2.7.2.1). Catalysed by acetate kinase: ackA (BAA_4899).
Acetyl phosphate <=> Acetyl-CoA. Acetyl-CoA + Orthophosphate <=> CoA + Acetyl phosphate (R00230, EC 2.3.1.8). Catalysed by phosphate acetyltransferase: pta (BAA_5663).
Acetate <=> Acetyl-CoA. ATP + Acetate + CoA <=> AMP + Diphosphate + Acetyl-CoA (R00235, EC 6.2.1.1). Catalysed by acetyl-CoA synthetase: BAA_2612, BAA_4907, acsA (BAA_4926).
(2R)-3-Sulfolactate => 3-Sulfopyruvate. (2R)-3-Sulfolactate + NAD+ <=> 3-Sulfopyruvate + NADH + H+ (R07136, EC 1.1.1.37). Catalysed by malate dehydrogenase: mdh.
D-Fructose 1,6-bisphosphate => D-Fructose 6-phosphate. D-Fructose 1,6-bisphosphate + H2O <=> D-Fructose 6-phosphate + Orthophosphate (R00762, EC 3.1.3.11). Catalysed by fructose-1,6-bisphosphatase II: fbp1 (BAA_5231), fbp2 (BAA_5603).
L-Serine => 5,10-Methylenetetrahydromethanopterin. L-Serine + 5,6,7,8-Tetrahydromethanopterin <=> 5,10-Methylenetetrahydromethanopterin + Glycine + H2O (R09099, EC 2.1.2.1). Catalysed by glycine hydroxymethyltransferase: glyA.
2-Phospho-D-glycerate <=> 3-Phospho-D-glycerate (R01518, EC 5.4.2.11, 5.4.2.12). Catalysed by 2,3-bisphosphoglycerate-dependent phosphoglycerate mutase: BAA_1819, BAA_2142, gpm (BAA_2544), BAA_3901, BAA_5239; 2,3-bisphosphoglycerate-independent phosphoglycerate mutase: gpmI (BAA_5395).
Formate => CO2. Formate + NAD+ <=> H+ + CO2 + NADH (R00519, EC 1.17.1.9). Catalysed by formate dehydrogenase major subunit: BAA_0672, BAA_3657.
S-(Hydroxymethyl)glutathione => S-Formylglutathione. S-(Hydroxymethyl)glutathione + NAD+ <=> S-Formylglutathione + NADH + H+ (R06983, EC 1.1.1.284). Catalysed by S-(hydroxymethyl)glutathione dehydrogenase / alcohol dehydrogenase: BAA_3180.

Compounds on the reference map, across all species:
CO2; Pyruvate; Acetyl-CoA; Acetate; Oxaloacetate; Glycine; Glyoxylate; Formate; L-Serine; Formaldehyde; Phosphoenolpyruvate; L-Tyrosine; D-Fructose 6-phosphate; Tetrahydrofolate; Glycerone phosphate; D-Glyceraldehyde 3-phosphate; Methanol; 5,10-Methylenetetrahydrofolate; (S)-Malate; Hydroxypyruvate; Glycerone; 3-Phospho-D-glycerate; D-Ribulose 5-phosphate; Methylamine; Acetyl phosphate; D-Xylulose 5-phosphate; CO; D-Glycerate; 2-Oxoadipate; D-Fructose 1,6-bisphosphate; Tyramine; Dimethylamine; Trimethylamine; Sulfoacetaldehyde; 2-Phospho-D-glycerate; Methanofuran; Coenzyme F420; Formylmethanofuran; O-Phospho-L-serine; S-Formylglutathione; N-Methyl-L-glutamate; Reduced coenzyme F420; Trimethylamine N-oxide; 5,6,7,8-Tetrahydromethanopterin; 5-Formyl-5,6,7,8-tetrahydromethanopterin; Methane; 3-Phosphonooxypyruvate; Coenzyme M; 2-(Methylthio)ethanesulfonate; 5,10-Methenyltetrahydromethanopterin; L-Malyl-CoA; 5,10-Methylenetetrahydromethanopterin; 5-Methyl-5,6,7,8-tetrahydromethanopterin; Coenzyme B; 5-Amino-6-(1-D-ribitylamino)uracil; Coenzyme M 7-mercaptoheptanoylthreonine-phosphate heterodisulfide; 3-Sulfopyruvate; D-arabino-Hex-3-ulose 6-phosphate; (2R)-O-Phospho-3-sulfolactate; (2R)-3-Sulfolactate; S-(Hydroxymethyl)glutathione; (R)-(Homo)2-citrate; 2-Oxopimelate; 2-Oxosuberate; 7-Oxoheptanoic acid; 7-Mercaptoheptanoic acid; 7-Mercaptoheptanoylthreonine; (-)-threo-Iso(homo)2-citrate; (R)-(Homo)3-citrate; (-)-threo-Iso(homo)3-citrate; 5-Methyl-H4SPT; Tetrahydrosarcinapterin; Coenzyme F420-3; Coenzyme F420-1; Coenzyme F420-0; 7,8-Didemethyl-8-hydroxy-5-deazariboflavin; (2S)-Lactyl-2-diphospho-5'-guanosine; (2S)-2-Phospholactate; cis-(Homo)2-aconitate; cis-(Homo)3-aconitate; gamma-Glutamyltyramine; (5-Formylfuran-3-yl)methyl phosphate; [5-(Aminomethyl)furan-3-yl]methyl phosphate; [5-(Aminomethyl)furan-3-yl]methyl diphosphate; (4-{4-[2-(gamma-L-Glutamylamino)ethyl]phenoxymethyl}furan-2-yl)methanamine; 5-Amino-5-(4-hydroxybenzyl)-6-(D-ribitylimino)-5,6-dihydrouracil; Dehydro coenzyme F420-0; Enolpyruvoyl-2-diphospho-5'-guanosine

Related pathways:
Glycolysis / Gluconeogenesis; Pentose phosphate pathway; Glycine, serine and threonine metabolism; Lysine biosynthesis; Glyoxylate and dicarboxylate metabolism; Other carbon fixation pathways; Riboflavin metabolism; Folate biosynthesis; Nitrogen metabolism; Sulfur metabolism
